One subsystem of AGORA2 Salmonella enterica subsp enterica serovar Enteritidis str 62 1976, a genome-scale metabolic model of Salmonella enterica subsp enterica serovar Enteritidis str 62 1976, version 2.01: 13 reactions and 13 genes.

1. 5aizc decarboxylase, EC 4.1.1.21
   5-amino-1-(5-phospho-D-ribosyl)imidazole-4-carboxylate + H+ → 5-amino-1-(5-phospho-D-ribosyl)imidazole + CO2  (cytosol)
   Genes: (SEEE1976_RS44815 and SEEE1976_RS44820) or SEEE1976_RS44820 or SEEE1976_RS44815

2. Adenosine Deaminase, EC 3.5.4.4
   Adenosine + H2O + H+ → Inosine + Ammonium  (cytosol)
   Genes: SEEE1976_RS24705

3. Purine-Nucleoside Phosphorylase (Inosine), EC 2.4.2.1, 2.4.2.15
   Inosine + phosphate ⇌ Hypoxanthine + alpha-D-Ribose 1-phosphate  (cytosol)
   Genes: SEEE1976_RS40020 or SEEE1976_RS45860

4. Purine-Nucleoside Phosphorylase (Deoxyinosine), EC 2.4.2.1, 2.4.2.4
   Deoxyinosine + phosphate ⇌ 2-Deoxy-D-ribose 1-phosphate + Hypoxanthine  (cytosol)
   Genes: SEEE1976_RS40020 or SEEE1976_RS45860

5. Purine-Nucleoside Phosphorylase (Deoxyadenosine), EC 2.4.2.1
   2-deoxyadenosine + phosphate ⇌ 2-Deoxy-D-ribose 1-phosphate + Adenine  (cytosol)
   Genes: SEEE1976_RS40020 or SEEE1976_RS45860

6. Purine-Nucleoside Phosphorylase (Deoxyguanosine), EC 2.4.2.1, 2.4.2.4
   Deoxyguanosine + phosphate ⇌ 2-Deoxy-D-ribose 1-phosphate + Guanine  (cytosol)
   Genes: SEEE1976_RS40020 or SEEE1976_RS45860

7. Purine-Nucleoside Phosphorylase (Guanosine), EC 2.4.2.1, 2.4.2.15
   Guanosine + phosphate ⇌ Guanine + alpha-D-Ribose 1-phosphate  (cytosol)
   Genes: SEEE1976_RS40020 or SEEE1976_RS45860

8. adenosine hydrolase, EC 3.2.2.8
   Adenosine + H2O → Adenine + D-ribose  (cytosol)
   Genes: SEEE1976_RS39635

9. allantoinase, EC 3.5.2.5
   Allantoin + H2O → allantoate + H+  (cytosol)
   Genes: SEEE1976_RS44870

10. 5-Nucleotidase (IMP), EC 3.1.3.5, 3.1.3.99
   H2O + IMP → Inosine + phosphate  (cytosol)
   Genes: SEEE1976_RS45010 or SEEE1976_RS27805 or SEEE1976_RS39730

11. ureidoglycolate dehydrogenase, EC 1.1.1.154
   NAD+ + (-)-Ureidoglycolate → H+ + NADH + Oxalureate  (cytosol)
   Genes: SEEE1976_RS44845

12. (S)-urdglyc[c]:nad[c]P+ oxidoreductase, EC 1.1.1.154
   NADP+ + (-)-Ureidoglycolate ⇌ H+ + NADPH + Oxalureate  (cytosol)
   Genes: SEEE1976_RS44845

13. xanthine phosphoribosyltransferase, EC 2.4.2.22, 2.4.2.8
   5-Phospho-alpha-D-ribose 1-diphosphate + Xanthine → Diphosphate + Xanthosine 5-phosphate  (cytosol)
   Genes: SEEE1976_RS28760 or SEEE1976_RS43900

Genes: SEEE1976_RS44815, SEEE1976_RS44820, SEEE1976_RS24705, SEEE1976_RS39635, SEEE1976_RS44870, SEEE1976_RS45010, SEEE1976_RS27805, SEEE1976_RS39730, SEEE1976_RS40020, SEEE1976_RS45860, SEEE1976_RS44845, SEEE1976_RS28760, SEEE1976_RS43900

Subsystem: Purine catabolism